O-Antigen nucleotide sugar biosynthesis - Corynebacterium glutamicum R
KEGG pathway cgt00541
Organism: Corynebacterium glutamicum R (Prokaryotes > Bacteria > Actinomycetota > Corynebacterium)
The steps and any description are KEGG's general ones. This genome's genes are matched to them by orthology.
Class: Metabolism > Glycan biosynthesis and metabolism

## dTDP-L-Rha biosynthesis, Glc-1P => dTDP-L-Rha (module M00793, complete in this genome)
1) D-Glucose 1-phosphate => dTDP-glucose. dTTP + D-Glucose 1-phosphate <=> Diphosphate + dTDP-glucose (R02328, EC 2.7.7.24). Catalysed by glucose-1-phosphate thymidylyltransferase: cgR_0415.
2) dTDP-glucose => dTDP-4-oxo-6-deoxy-D-glucose. dTDP-glucose <=> dTDP-4-oxo-6-deoxy-D-glucose + H2O (R06513, EC 4.2.1.46). Catalysed by dTDP-glucose 4,6-dehydratase: cgR_0417.
3) dTDP-4-oxo-6-deoxy-D-glucose <=> dTDP-4-dehydro-beta-L-rhamnose (R06514, EC 5.1.3.13). Catalysed by dTDP-4-dehydrorhamnose 3,5-epimerase/reductase: cgR_0416.
4) dTDP-4-dehydro-beta-L-rhamnose => dTDP-L-rhamnose. dTDP-L-rhamnose + NADP+ <=> dTDP-4-dehydro-beta-L-rhamnose + NADPH + H+ (R02777, EC 1.1.1.133). Catalysed by dTDP-4-dehydrorhamnose 3,5-epimerase/reductase: cgR_0416.

## UDP-ManNAcA biosynthesis, UDP-GlcNAc => UDP-ManNAcA (module M01014, complete in this genome)
1) UDP-N-acetyl-alpha-D-glucosamine <=> UDP-N-acetyl-D-mannosamine (R00420, EC 5.1.3.14). Catalysed by UDP-N-acetylglucosamine 2-epimerase (non-hydrolysing): cgR_0434.
2) UDP-N-acetyl-D-mannosamine => UDP-N-acetyl-D-mannosaminouronate. UDP-N-acetyl-D-mannosamine + 2 NAD+ + H2O <=> UDP-N-acetyl-D-mannosaminouronate + 2 NADH + 2 H+ (R03317, EC 1.1.1.336). Catalysed by UDP-N-acetyl-D-mannosaminuronic acid dehydrogenase: cgR_0437.

## Further reactions
- UDP-glucose => UDP-glucuronate. UDP-glucose + H2O + 2 NAD+ <=> UDP-glucuronate + 2 NADH + 2 H+ (R00286, EC 1.1.1.22). Catalysed by UDPglucose 6-dehydrogenase: cgR_0673, cgR_2736.
- UDP-N-acetyl-2-amino-2-deoxy-D-glucuronate => UDP-2-acetamido-2-deoxy-alpha-D-ribo-hex-3-uluronate. UDP-N-acetyl-2-amino-2-deoxy-D-glucuronate + NAD+ <=> UDP-2-acetamido-2-deoxy-alpha-D-ribo-hex-3-uluronate + NADH + H+ (R10140, EC 1.1.1.335). Catalysed by UDP-N-acetyl-2-amino-2-deoxyglucuronate dehydrogenase: cgR_2455, cgR_2540.
- D-Mannose 1-phosphate <=> GDP-mannose. GTP + D-Mannose 1-phosphate <=> Diphosphate + GDP-mannose (R00885, EC 2.7.7.13). Catalysed by mannose-1-phosphate guanylyltransferase: cgR_2694.
- D-Glucose 1-phosphate <=> UDP-glucose. UTP + D-Glucose 1-phosphate <=> Diphosphate + UDP-glucose (R00289, EC 2.7.7.9). Catalysed by UTP--glucose-1-phosphate uridylyltransferase: cgR_0440, cgR_0995.
- N-Acetyl-alpha-D-glucosamine 1-phosphate => UDP-N-acetyl-alpha-D-glucosamine. UTP + N-Acetyl-alpha-D-glucosamine 1-phosphate <=> Diphosphate + UDP-N-acetyl-alpha-D-glucosamine (R00416, EC 2.7.7.23). Catalysed by bifunctional UDP-N-acetylglucosamine pyrophosphorylase / glucosamine-1-phosphate N-acetyltransferase: cgR_1044.

## Other genes on the map
- cgR_0676: hypothetical protein [K01784; EC 5.1.3.2]
- cgR_1751: hypothetical protein [K01784; EC 5.1.3.2]
- cgR_0407: hypothetical protein [K01784; EC 5.1.3.2]
- cgR_2776: hypothetical protein [K01854; EC 5.4.99.9]
- cgR_0857: hypothetical protein [K01809; EC 5.3.1.8]
- cgR_0806: hypothetical protein [K01840; EC 5.4.2.8]
- cgR_0855: hypothetical protein [K01840; EC 5.4.2.8]

## Modules complete in this genome
- dTDP-L-Rha biosynthesis, Glc-1P => dTDP-L-Rha (M00793)
- UDP-ManNAcA biosynthesis, UDP-GlcNAc => UDP-ManNAcA (M01014)
